KBase model GCF_000023325.1: Fatty Acid Degradation
Organism: Kosmotoga olearia TBF 19.5.1
3 reactions and 1 gene.
The model file names no subsystems; reactions are grouped by the subsystem or pathway that their identifiers have in BiGG, VMH, KEGG or MetaCyc, so a group may be only a fragment of its pathway.

1. Acetyl-CoA:acetyl-CoA C-acetyltransferase, EC 2.3.1.9
   2 Acetyl-CoA <=> CoA + Acetoacetyl-CoA  (cytosol)
   Genes: KOLE_RS03050 or KOLE_RS03050

2. Fatty acid oxidation (double bond on odd num. carbon), peroxisomal
   6 NADH + 7 Acetyl-CoA + 5 H2O2 + 7 H+ => 6 H2O + 6 NAD + 5 O2 + 6 CoA + Tetradecenoyl-CoA  (cytosol)

3. Fatty acid oxidation (double bond on odd num. carbon), peroxisomal
   8 NADH + 9 Acetyl-CoA + 7 H2O2 + 9 H+ => 8 H2O + 8 NAD + 7 O2 + 8 CoA + Octadecenoyl-CoA  (cytosol)